Cardiolipin Biosynthesis CL(i-13:0/i-20:0/a-15:0/18:2(9Z,11Z))[rac] (SMP0479550)

Organism: Homo sapiens
Category: Metabolite Pathway / Metabolic

Description
Cardiolipin (CL) is an important component of the inner mitochondrial membrane where it constitutes about 20% of the total lipid composition. It is essential for the optimal function of numerous enzymes that are involved in mitochondrial energy metabolism (Wikipedia). Cardiolipin biosynthesis occurs mainly in the mitochondria, but there also exists an alternative synthesis route for CDP-diacylglycerol that takes place in the endoplasmic reticulum. This second route may supplement this pathway. All membrane-localized enzymes are coloured dark green in the image. First, dihydroxyacetone phosphate (or glycerone phosphate) from glycolysis is used by the cytosolic enzyme glycerol-3-phosphate dehydrogenase [NAD(+)] to synthesize sn-glycerol 3-phosphate. Second, the mitochondrial outer membrane enzyme glycerol-3-phosphate acyltransferase esterifies an acyl-group to the sn-1 position of sn-glycerol 3-phosphate to form 1-acyl-sn-glycerol 3-phosphate (lysophosphatidic acid or LPA). Third, the enzyme 1-acyl-sn-glycerol-3-phosphate acyltransferase converts LPA into phosphatidic acid (PA or 1,2-diacyl-sn-glycerol 3-phosphate) by esterifying an acyl-group to the sn-2 position of the glycerol backbone. PA is then transferred to the inner mitochondrial membrane to continue cardiolipin synthesis. Fourth, magnesium-dependent phosphatidate cytidylyltransferase catalyzes the conversion of PA into CDP-diacylglycerol. Fifth, CDP-diacylglycerol--glycerol-3-phosphate 3-phosphatidyltransferase synthesizes phosphatidylglycerophosphate (PGP). Sixth, phosphatidylglycerophosphatase and protein-tyrosine phosphatase dephosphorylates PGP to form phosphatidylglycerol (PG). Last, cardiolipin synthase catalyzes the synthesis of cardiolipin by transferring a phosphatidyl group from a second CDP-diacylglycerol to PG. It requires a divalent metal cation cofactor.

Proteins
Glycerol-3-phosphate dehydrogenase [NAD(+)], cytoplasmic (GPD1, P21695); 1-Acyl-sn-glycerol-3-phosphate acyltransferase epsilon (AGPAT5, Q9NUQ2); Phosphatidate cytidylyltransferase 2 (CDS2, O95674); CDP-diacylglycerol--glycerol-3-phosphate 3-phosphatidyltransferase, mitochondrial (PGS1, Q32NB8); Phosphatidylglycerophosphatase and protein-tyrosine phosphatase 1 (PTPMT1, Q8WUK0); Cardiolipin synthase (CRLS1, Q9UJA2); Glycerol-3-phosphate acyltransferase

Genes in the diagram
GPAM

Metabolites
CDP-DG(a-15:0/18:2(9Z,11Z)); CDP-DG(i-13:0/i-20:0); Coenzyme A; Cytidine monophosphate; Cytidine triphosphate; Dihydroxyacetone phosphate; Glycerol 3-phosphate; Hydrogen Ion; Isoeicosanoyl-CoA; Isotridecanoyl-CoA; LysoPA(i-13:0/0:0); NAD; NADH; PA(i-13:0/i-20:0); PG(16:0/16:0); PGP(i-13:0/i-20:0); Phosphate; Pyrophosphate; Water

Reactions among these elements
1. Dihydroxyacetone phosphate + NADH => Glycerol 3-phosphate + NAD; enzyme: Glycerol-3-phosphate dehydrogenase [NAD(+)], cytoplasmic (GPD1)
2. Isotridecanoyl-CoA + Glycerol 3-phosphate => Coenzyme A + LysoPA(i-13:0/0:0); enzyme: Glycerol-3-phosphate acyltransferase (GPAM)
3. LysoPA(i-13:0/0:0) + Isoeicosanoyl-CoA => PA(i-13:0/i-20:0) + Coenzyme A; enzyme: 1-Acyl-sn-glycerol-3-phosphate acyltransferase epsilon (AGPAT5)
4. Cytidine triphosphate + PA(i-13:0/i-20:0) => Pyrophosphate + CDP-DG(i-13:0/i-20:0); enzyme: Phosphatidate cytidylyltransferase 2 (CDS2)
5. CDP-DG(i-13:0/i-20:0) + Glycerol 3-phosphate => PGP(i-13:0/i-20:0) + Cytidine monophosphate; enzyme: CDP-diacylglycerol--glycerol-3-phosphate 3-phosphatidyltransferase, mitochondrial (PGS1)

References
PMID 16678169, PMID 21173190, PMID 22409430, PMID 24549054, PMID 7772607, PMID 14702039, PMID 17974005